AGORA 1.03 Paraprevotella xylaniphila YIT 11841: Glycine, serine, alanine, and threonine metabolism
Organism: Paraprevotella xylaniphila YIT 11841
12 reactions and 12 genes.

1. aspartate kinase, irreversible
   L-aspartate(1-) + ATP → 4-Phospho-L-aspartate + ADP  (cytosol)
   Genes: 762982.3.peg.1728 or 762982.3.peg.208

2. aspartate-semialdehyde dehydrogenase, EC 1.2.1.11
   L-Aspartate 4-semialdehyde + NADP+ + phosphate ⇌ 4-Phospho-L-aspartate + H+ + NADPH  (cytosol)
   Genes: 762982.3.peg.2168

3. choline dehydrogenase, EC 1.1.1, 1.1.1.1
   Choline + NAD+ → betaine aldehyde + H+ + NADH  (cytosol)
   Genes: g.3278.peg.1417

4. homoserine dehydrogenase (NADH)
   L-homoserine + NAD+ ⇌ L-Aspartate 4-semialdehyde + H+ + NADH  (cytosol)
   Genes: 762982.3.peg.208

5. homoserine dehydrogenase (NADPH), EC 1.1.1.3
   L-homoserine + NADP+ ⇌ L-Aspartate 4-semialdehyde + H+ + NADPH  (cytosol)
   Genes: 762982.3.peg.208

6. homoserine kinase, EC 2.7.1.39
   ATP + L-homoserine → ADP + H+ + O-phosphonato-L-homoserine(2-)  (cytosol)
   Genes: 762982.3.peg.209

7. Threonine Synthase, EC 4.2.3.1
   H2O + O-phosphonato-L-homoserine(2-) → phosphate + L-threonine  (cytosol)
   Genes: 762982.3.peg.210

8. L-Threonine Deaminase, EC 4.3.1.19
   L-threonine → 2-Oxobutanoate + Ammonium  (cytosol)
   Genes: 762982.3.peg.661

9. 3-Phospho-D-glycerateNAD+ 2-oxidoreductase
   3-Phospho-D-glycerate + NAD+ ⇌ 3-phosphonatooxypyruvate(3-) + H+ + NADH  (cytosol)
   Genes: 762982.3.peg.2513 or 762982.3.peg.701

10. Phosphoserine Transaminase, EC 2.6.1.52
   3-phosphonatooxypyruvate(3-) + L-glutamate(1-) → 2-Oxoglutarate + O-Phospho-L-serine  (cytosol)
   Genes: 762982.3.peg.2512

11. Phosphoserine Phosphatase (L-Serine), EC 3.1.3.3
   H2O + O-Phospho-L-serine → phosphate + L-serine  (cytosol)
   Genes: 762982.3.peg.646

12. Glycine Hydroxymethyltransferase, Reversible, EC 2.1.2.1
   L-serine + 5,6,7,8-Tetrahydrofolate ⇌ Glycine + H2O + 5,10-Methylenetetrahydrofolate  (cytosol)
   Genes: 762982.3.peg.2568

Genes: 762982.3.peg.2168, 762982.3.peg.1728, 762982.3.peg.208, g.3278.peg.1417, 762982.3.peg.2568, 762982.3.peg.209, 762982.3.peg.2513, 762982.3.peg.701, 762982.3.peg.2512, 762982.3.peg.646, 762982.3.peg.661, 762982.3.peg.210